One subsystem of EMBL GEMs Dechlorosoma suillum PS, a genome-scale metabolic model of Dechlorosoma suillum PS: 49 reactions and 50 genes.
The model file names no subsystems; reactions are grouped by the subsystem or pathway that their identifiers have in BiGG, VMH, KEGG or MetaCyc, so a group may be only a fragment of its pathway.

reaction | equation | compartment | EC | gene rule | PMID
Arabinose-5-phosphate isomerase | D-Ribulose 5-phosphate <=> D-Arabinose 5-phosphate | cytosol | 5.3.1.13 | WP_014236478.1 | -
N-acetylmuramate 6-phosphate hydrolase | N-acetylmuramate 6-phosphate + H2O => N-Acetyl-D-glucosamine 6-phosphate + D-Lactate | cytosol | 4.2.1.126 | - | -
Aldehyde dehydrogenase (acetaldehyde, NAD) | Acetaldehyde + H2O + Nicotinamide adenine dinucleotide => Acetate + 2 H+ + Nicotinamide adenine dinucleotide - reduced | cytosol | 1.2.1.5 | WP_014235230.1 or WP_014236560.1 or WP_083833908.1 | -
Aldehyde dehydrogenase (acetaldehyde, NADP) | Acetaldehyde + H2O + Nicotinamide adenine dinucleotide phosphate => Acetate + 2 H+ + Nicotinamide adenine dinucleotide phosphate - reduced | cytosol | 1.2.1.5 | WP_014236560.1 | -
Aldehyde dehydrogenase (propanal, NADP) | H2O + Nicotinamide adenine dinucleotide phosphate + Propanal => 2 H+ + Nicotinamide adenine dinucleotide phosphate - reduced + Propionate (n-C3:0) | cytosol | - | WP_014236560.1 | -
Acetate-CoA ligase (ADP-forming) | ATP + Coenzyme A + Propionate (n-C3:0) => ADP + Phosphate + Propanoyl-CoA | cytosol | 6.2.1.13 | WP_083833987.1 | -
Pyruvate synthase | 2-Oxobutanoate + Coenzyme A + Ferredoxin (oxidized form 4:2) <=> CO2 + H+ + Propanoyl-CoA + Ferredoxin (reduced form 4:2) | cytosol | - | - | -
4-methyl-2-oxopentaoate dehydrogenase (ferredoxin) | 4-Methyl-2-oxopentanoate + Coenzyme A + Ferredoxin (oxidized form 4:2) <=> CO2 + H+ + Isovaleryl-CoA + Ferredoxin (reduced form 4:2) | cytosol | - | - | -
3-methyl-2-oxopentanoate dehydrogenase (ferredoxin) | (S)-3-Methyl-2-oxopentanoate + Coenzyme A + Ferredoxin (oxidized form 4:2) <=> CO2 + H+ + 2-Methylbutanoyl-CoA + Ferredoxin (reduced form 4:2) | cytosol | - | - | -
3-oxoacid CoA-transferase (Succinyl-CoA: 3-methylbutanoate) | Succinyl-CoA + 3-Methylbutanoic acid <=> Succinate + Isovaleryl-CoA | cytosol | - | WP_014238458.1 | -
Propanoyl-CoA: succinate CoA-transferase | Propanoyl-CoA + Succinate => Propionate (n-C3:0) + Succinyl-CoA | cytosol | 2.8.3.1 | WP_014235907.1 | -
Propionate kinase | ADP + Propanoyl phosphate <=> ATP + Propionate (n-C3:0) | cytosol | 2.7.2.15 | WP_014238048.1 | -
Methylmalonyl-CoA mutase | Succinyl-CoA => (S)-Methylmalonyl-CoA | cytosol | - | WP_014235634.1 | -
Methylmalonyl-CoA decarboxylase | H+ + (S)-Methylmalonyl-CoA => CO2 + Propanoyl-CoA | cytosol | 4.1.1.9 | WP_014238399.1 | -
Phosphate acetyltransferase | Phosphate + Propanoyl-CoA => Coenzyme A + Propanoyl phosphate | cytosol | 2.3.1.8 | - | -
Methylmalonyl-CoA epimerase | (R)-Methylmalonyl-CoA <=> (S)-Methylmalonyl-CoA | cytosol | 5.1.99.1 | WP_014236218.1 | -
Methylmalonyl-CoA mutase | Succinyl-CoA => (R)-Methylmalonyl-CoA | cytosol | 5.4.99.2 | WP_014235634.1 | -
Aldehyde dehydrogenase (butanal, NAD) | Butanal + H2O + Nicotinamide adenine dinucleotide => Butyrate (n-C4:0) + 2 H+ + Nicotinamide adenine dinucleotide - reduced | cytosol | - | WP_014235230.1 | -
L-fucose isomerase | D Arabinose <=> D-Ribulose | cytosol | 5.3.1.3 | WP_014237301.1 | -
3,5-cyclic-nucleotide phosphodiesterase | H2O + Cyclic diguanosine monophosphate => H+ + 5-Phosphoguanylyl(3->5)guanosine | cytosol | - | WP_014235754.1 or WP_014235885.1 or WP_014236044.1 or WP_014236046.1 or WP_014236329.1 or WP_014236619.1 or WP_014236937.1 or WP_014236959.1 or WP_014237220.1 or WP_014237448.1 or WP_014237581.1 or WP_014237660.1 or WP_014238173.1 or WP_014238356.1 | -
Formyl-CoA Transferase | Formyl-CoA + Oxalate <=> Formate + Oxalyl-CoA | cytosol | 2.8.3.16 | WP_014235164.1 | -
Glycerol-3-phosphate dehydrogenase (NADP) | Glycerol 3-phosphate + Nicotinamide adenine dinucleotide phosphate <=> Dihydroxyacetone phosphate + H+ + Nicotinamide adenine dinucleotide phosphate - reduced | cytosol | 1.1.1.94 | WP_014236378.1 | -
Hydroxypyruvate isomerase | Hydroxypyruvate <=> 2-Hydroxy-3-oxopropanoate | cytosol | 5.3.1.22 | WP_014238431.1 | -
Tartronate semialdehyde reductase | 2-Hydroxy-3-oxopropanoate + H+ + Nicotinamide adenine dinucleotide - reduced <=> (R)-Glycerate + Nicotinamide adenine dinucleotide | cytosol | 1.1.1.60 | WP_014238444.1 or WP_014238446.1 | -
Hydroxypyruvate reductase (NADH) | H+ + Hydroxypyruvate + Nicotinamide adenine dinucleotide - reduced => (R)-Glycerate + Nicotinamide adenine dinucleotide | cytosol | 1.1.1.81 | WP_014235249.1 | -
Ketoinositol reductase | Myo-Inositol + Nicotinamide adenine dinucleotide phosphate <=> H+ + Nicotinamide adenine dinucleotide phosphate - reduced + 2-Inosose | cytosol | - | - | -
Lactaldehyde dehydrogenase | H2O + L-Lactaldehyde + Nicotinamide adenine dinucleotide => 2 H+ + L-Lactate + Nicotinamide adenine dinucleotide - reduced | cytosol | 1.2.1.22 | WP_014235230.1 or WP_014236560.1 | -
Lacaldehyde reductase (S-propane-1,2-diol forming) | H+ + L-Lactaldehyde + Nicotinamide adenine dinucleotide - reduced <=> (S)-Propane-1,2-diol + Nicotinamide adenine dinucleotide | cytosol | 1.1.1.77 | - | -
Malate decarboxylating oxidoreductase (decarboxylating) | D-Malate + Nicotinamide adenine dinucleotide => CO2 + Nicotinamide adenine dinucleotide - reduced + Pyruvate | cytosol | 1.1.1.83 | - | -
2-methylcitrate dehydratase | 2-Methylcitrate => Cis-2-Methylaconitate + H2O | cytosol | 4.2.1.79 | - | -
2-methylisocitrate dehydratase | Cis-2-Methylaconitate + H2O <=> Methylisocitrate | cytosol | 4.2.1.99 | WP_014237262.1 or WP_014237401.1 | -
Phenylacetate-CoA ligase | ATP + Coenzyme A + Phenylacetic acid => AMP + Phenylacetyl-CoA + Diphosphate | cytosol | 6.2.1.30 | WP_014236537.1 | -
Ring 1,2-phenylacetyl-CoA epoxidase (NADPH) | H+ + Nicotinamide adenine dinucleotide phosphate - reduced + O2 + Phenylacetyl-CoA => H2O + Nicotinamide adenine dinucleotide phosphate + Ring 1,2-epoxyphenylacetyl-CoA | cytosol | - | - | -
Ring 1,2-epoxyphenylacetyl-CoA isomerase (oxepin-CoA forming) | Ring 1,2-epoxyphenylacetyl-CoA <=> 2-oxepin-2(3H)-ylideneacetyl-CoA | cytosol | - | WP_014235617.1 | -
Oxepin-CoA hydrolase/ 3-oxo-5,6-dehydrosuberyl-CoA semialdehyde dehydrogenase (NADP+) | 2-oxepin-2(3H)-ylideneacetyl-CoA + 2 H2O + Nicotinamide adenine dinucleotide phosphate => 3-oxo-5,6-dehydrosuberyl-CoA + 2 H+ + Nicotinamide adenine dinucleotide phosphate - reduced | cytosol | - | WP_043797765.1 | -
3-oxo-5,6-dehydrosuberyl-CoA thiolase | 3-oxo-5,6-dehydrosuberyl-CoA + Coenzyme A => 2,3-dehydroadipyl-CoA + Acetyl-CoA | cytosol | 2.3.1.223 | WP_014235445.1 and WP_014235617.1 | -
2,3-dehydroadipyl-CoA hydratase | 2,3-dehydroadipyl-CoA + H2O <=> (3S)-3-Hydroxyadipyl-CoA | cytosol | 4.2.1.17 | WP_014235443.1 or WP_014237827.1 | -
3-hydroxyadipyl-CoA dehydrogenase (NAD+) | (3S)-3-Hydroxyadipyl-CoA + Nicotinamide adenine dinucleotide <=> H+ + Nicotinamide adenine dinucleotide - reduced + 3-Oxoadipyl-CoA | cytosol | 1.1.1.35 | - | -
Phosphoglycolate phosphatase | 2-Phosphoglycolate + H2O => Glycolate + Phosphate | cytosol | 3.1.3.18 | WP_014235342.1 | -
Glycolate oxidase | Glycolate + Ubiquinone-8 => Glyoxylate + Ubiquinol-8 | cytosol | - | (WP_014238423.1 and WP_014238424.1) or (WP_014238422.1 and WP_014238423.1 and WP_014238424.1) | -
Glycolate oxidase | Glycolate + Menaquinone 8 => Glyoxylate + Menaquinol 8 | cytosol | - | (WP_014238423.1 and WP_014238424.1) or (WP_014238422.1 and WP_014238423.1 and WP_014238424.1) | -
Glycolate oxidase | 2-Demethylmenaquinone 8 + Glycolate => 2-Demethylmenaquinol 8 + Glyoxylate | cytosol | - | (WP_014238423.1 and WP_014238424.1) or (WP_014238422.1 and WP_014238423.1 and WP_014238424.1) | -
Phosphoglucomutase | D-Glucose 1-phosphate <=> D-Glucose 6-phosphate | cytosol | 5.4.2.5 | - | -
Phosphomannomutase | D-Mannose 1-phosphate <=> D-Mannose 6-phosphate | cytosol | 5.4.2.8 | WP_014238354.1 | -
Mannose 6-phosphate phosphatase | H2O + D-Mannose 6-phosphate => D-Mannose + Phosphate | cytosol | - | WP_014235147.1 | -
Hexokinase (D-mannose:ATP) | ATP + D-Mannose => ADP + H+ + D-Mannose 6-phosphate | cytosol | 2.7.1.7 | - | -
UDPglucose 4-epimerase | UDPglucose <=> UDPgalactose | cytosol | 5.1.3.2 | WP_014235195.1 or WP_014235209.1 or WP_014235513.1 | -
Xylose isomerase | D-Glucose <=> D-Fructose | cytosol | 5.3.1.5 | - | -
Hexokinase (D-fructose:ATP) | ATP + D-Fructose => ADP + D-Fructose 6-phosphate + H+ | cytosol | 2.7.1.4 | WP_014235909.1 | -

Genes: WP_014236478.1, WP_083833987.1, WP_014235230.1, WP_014236560.1, WP_083833908.1, WP_014237301.1, WP_014235754.1, WP_014235885.1, WP_014236044.1, WP_014236046.1, WP_014236329.1, WP_014236619.1, WP_014236937.1, WP_014236959.1, WP_014237220.1, WP_014237448.1, WP_014237581.1, WP_014237660.1, WP_014238173.1, WP_014238356.1, WP_014235443.1, WP_014237827.1, WP_014235164.1, WP_014236378.1, WP_014238423.1, WP_014238424.1, WP_014238422.1, WP_014235909.1, WP_014238431.1, WP_014235249.1, WP_014237262.1, WP_014237401.1, WP_014238399.1, WP_014236218.1, WP_014235634.1, WP_014235147.1, WP_014238458.1, WP_043797765.1, WP_014235445.1, WP_014235617.1, WP_014236537.1, WP_014235342.1, WP_014238354.1, WP_014238048.1, WP_014235907.1, WP_014238444.1, WP_014238446.1, WP_014235195.1, WP_014235209.1, WP_014235513.1

Subsystem: Alternate Carbon Metabolism